Path2Models BMID000000141494: Dioxin degradation
Organism: Geobacillus thermodenitrificans (strain NG80-2)
5 reactions and 18 genes.
The model assigns no subsystems; reactions are grouped by the KEGG pathway of their KEGG reaction, so a group may be only a fragment of its pathway. Arrows are two-way because the pipeline did not curate directions.

- H(+) + NADH(2-) + acetyl-CoA(4-) <=> CoA + acetaldehyde + NAD(+) in the intracellular. acetaldehyde:NAD+ oxidoreductase (CoA-acetylating) (EC 1.2.1.10), encoded by GTNG_3152 or MetaCyc_GIXT_342_MONOMER or MetaCyc_GIXT_397_MONOMER or MetaCyc_GIXT_1343_MONOMER or MetaCyc_GIXT_1903_MONOMER or MetaCyc_GIXT_1942_MONOMER or MetaCyc_GIXT_1975_MONOMER or MetaCyc_GIXT_2025_MONOMER or MetaCyc_GIXT_3248_MONOMER.
- pyruvate + acetaldehyde <=> 4-hydroxy-2-oxopentanoate in the intracellular. 4-hydroxy-2-oxopentanoate pyruvate-lyase (acetaldehyde-forming) (EC 4.1.3.39), encoded by GTNG_3151 or MetaCyc_GIXT_3247_MONOMER.
- H2O + 2-Hydroxy-2,4-pentadienoate <=> 4-hydroxy-2-oxopentanoate in the intracellular. R02601 (EC 4.2.1.-, 4.2.1.80), encoded by GTNG_3153 or MetaCyc_GIXT_1458_MONOMER or MetaCyc_GIXT_3249_MONOMER.
- (3E)-2-oxohex-3-enedioate <=> (3E)-2-oxohex-3-enedioate in the intracellular. R03966 (EC 5.3.2.-, 5.3.2.6), encoded by GTNG_3354 or MetaCyc_GIXT_3446_MONOMER.
- H(+) + (3E)-2-oxohex-3-enedioate <=> CO(2) + 2-Hydroxy-2,4-pentadienoate in the intracellular. 4-Oxalocrotonate carboxy-lyase (EC 4.1.1.77), encoded by GTNG_3150 or MetaCyc_GIXT_3246_MONOMER.

Genes: GTNG_3151, MetaCyc_GIXT_3247_MONOMER, GTNG_3153, MetaCyc_GIXT_1458_MONOMER, MetaCyc_GIXT_3249_MONOMER, GTNG_3354, MetaCyc_GIXT_3446_MONOMER, GTNG_3150, MetaCyc_GIXT_3246_MONOMER, GTNG_3152, MetaCyc_GIXT_342_MONOMER, MetaCyc_GIXT_397_MONOMER, MetaCyc_GIXT_1343_MONOMER, MetaCyc_GIXT_1903_MONOMER, MetaCyc_GIXT_1942_MONOMER, MetaCyc_GIXT_1975_MONOMER, MetaCyc_GIXT_2025_MONOMER, MetaCyc_GIXT_3248_MONOMER